GEM_coregene_L_vaginalis_in_MRS (Wannesvb/2025_GEMS_syncom_vagina): Pentose phosphate pathway
Organism: Limosilactobacillus vaginalis
8 reactions and 7 genes.
The model file names no subsystems; reactions are grouped by the subsystem or pathway that their identifiers have in BiGG, VMH, KEGG or MetaCyc, so a group may be only a fragment of its pathway.

- Beta D glucose 6 phosphate + NADP+ -> 6-phospho-D-glucono-1,5-lactone + H+ + NADPH in the cytosol. Beta-D-Glucose-6-phosphate NADP+ 1-oxoreductase (EC 1.1.1.363, 1.1.1.49), encoded by GCF_025677785_1_ASM2567778v1_protein_faa_WP_040530670_1. KEGG R02736; MetaNetX MNXR99903.
- D-Glucose 6-phosphate + NADP+ <-> 6-phospho-D-glucono-1,5-lactone + H+ + NADPH in the cytosol. Glucose 6-phosphate dehydrogenase (EC 1.1.1.363, 1.1.1.49), encoded by GCF_025677785_1_ASM2567778v1_protein_faa_WP_040530670_1. Rhea 15841, 15842; KEGG R00835; MetaNetX MNXR99907.
- 6-phospho-D-glucono-1,5-lactone + H2O -> 6-Phospho-D-gluconate + H+ in the cytosol. 6-phosphogluconolactonase (EC 3.1.1.31), encoded by GCF_027156545_1_ASM2715654v1_protein_faa_WP_251951325_1. Rhea 12556, 12557; KEGG R02035; MetaNetX MNXR102539.
- 6-Phospho-D-gluconate + NADP+ -> CO2 + NADPH + D-Ribulose 5-phosphate in the cytosol. Phosphogluconate dehydrogenase (EC 1.1.1.351, 1.1.1.44), encoded by GCF_003833155_1_ASM383315v1_protein_faa_WP_003717729_1 or GCF_022456495_1_ASM2245649v1_protein_faa_WP_040530667_1. Rhea 10116, 10117; KEGG R01528; MetaNetX MNXR100389.
- D-Ribulose 5-phosphate <-> D-Xylulose 5-phosphate in the cytosol. Ribulose 5-phosphate 3-epimerase (EC 5.1.3.1), encoded by GCF_027156685_1_ASM2715668v1_protein_faa_WP_003717344_1. Rhea 13677, 13678; KEGG R01529; MetaNetX MNXR104083.
- Phosphate + D-Xylulose 5-phosphate -> Acetyl phosphate + Glyceraldehyde 3-phosphate + H2O in the cytosol. Phosphoketolase (xylulose-5-phosphate utilizing), encoded by GCF_003833155_1_ASM383315v1_protein_faa_WP_124031851_1.
- D-Erythrose 4-phosphate + D-Xylulose 5-phosphate <-> D-Fructose 6-phosphate + Glyceraldehyde 3-phosphate in the cytosol. Transketolase (EC 2.2.1.1), no gene assigned. Rhea 27626, 27627; KEGG R01830; MetaNetX MNXR104869.
- Alpha-D-Ribose 5-phosphate <-> D-Ribulose 5-phosphate in the cytosol. Ribose-5-phosphate isomerase (EC 5.3.1.6), encoded by GCF_027156105_1_ASM2715610v1_protein_faa_WP_124031487_1. MetaNetX MNXR104084.

Genes: GCF_025677785_1_ASM2567778v1_protein_faa_WP_040530670_1, GCF_003833155_1_ASM383315v1_protein_faa_WP_003717729_1, GCF_022456495_1_ASM2245649v1_protein_faa_WP_040530667_1, GCF_027156545_1_ASM2715654v1_protein_faa_WP_251951325_1, GCF_003833155_1_ASM383315v1_protein_faa_WP_124031851_1, GCF_027156685_1_ASM2715668v1_protein_faa_WP_003717344_1, GCF_027156105_1_ASM2715610v1_protein_faa_WP_124031487_1